Lysine biosynthesis in an organism or community that the file does not name
Subsystem of model_r7 (LabFisUFV/lista-GEM), a genome-scale metabolic model of an organism or community that the file does not name. It holds 16 reactions and 19 genes.
The model file names no subsystems; reactions are grouped by the subsystem or pathway that their identifiers have in BiGG, VMH, KEGG or MetaCyc, so a group may be only a fragment of its pathway.

1. aspartate kinase (r_0215), EC 2.7.2.4
   ATP + L-aspartate => 4-phospho-L-aspartate + ADP  (cytoplasm)
   Genes: ODQ76338.1
   Note: Included by getModelFromHomology

2. aspartate-semialdehyde dehydrogenase (r_0219), EC 1.2.1.11
   4-phospho-L-aspartate + H+ + NADPH => L-aspartate 4-semialdehyde + NADP(+) + phosphate  (cytoplasm)
   Genes: ODQ72485.1
   Note: Included by getModelFromHomology

3. homoserine dehydrogenase (NADH) (r_0546), EC 1.1.1.3
   H+ + L-aspartate 4-semialdehyde + NADH => L-homoserine + NAD  (cytoplasm)
   Genes: ODQ73084.1
   Note: Included by getModelFromHomology

4. homoserine dehydrogenase (NADP) (r_0547), EC 1.1.1.3
   H+ + L-aspartate 4-semialdehyde + NADPH => L-homoserine + NADP(+)  (cytoplasm)
   Genes: ODQ73084.1
   Note: Included by getModelFromHomology

5. homocitrate synthase (r_0543), EC 2.3.3.14
   2-oxoglutarate + acetyl-CoA + H2O => coenzyme A + H+ + homocitrate  (nucleus)
   Genes: ODQ74531.1
   Note: Included by getModelFromHomology

6. homocitrate synthase (r_1838), EC 2.3.3.14
   2-oxoglutarate + acetyl-CoA + H2O => coenzyme A + H+ + homocitrate  (mitochondrion)
   Genes: ODQ74531.1
   Note: Included by getModelFromHomology

7. 2-methylcitrate dehydratase (r_0027), EC 4.2.1.36
   homocitrate <=> but-1-ene-1,2,4-tricarboxylic acid + H2O  (mitochondrion)
   Genes: ODQ72629.1
   Note: Included by getModelFromHomology

8. homoacontinate hydratase (r_0542), EC 4.2.1.36
   but-1-ene-1,2,4-tricarboxylic acid + H2O <=> homoisocitrate  (mitochondrion)
   Genes: ODQ71902.1 or ODQ72528.1 or ODQ72629.1
   Note: Included by getModelFromHomology

9. homoisocitrate dehydrogenase (r_0545), EC 1.1.1.87
   homoisocitrate + NAD => 2-oxoadipic acid + carbon dioxide + H+ + NADH  (mitochondrion)
   Genes: ODQ68909.1 or ODQ71761.1 or ODQ71778.1
   Note: Included by getModelFromHomology

10. 2-aminoadipate transaminase (r_0018), EC 2.6.1.39, 2.6.1.57, 2.6.1.7
   2-oxoadipic acid + L-glutamate <=> 2-oxoglutarate + L-2-aminoadipate  (cytoplasm)
   Genes: ODQ72953.1
   Note: Included by getModelFromHomology

11. phenylalanine transaminase (r_0851), EC 2.6.1.39, 2.6.1.57
   2-oxoglutarate + L-phenylalanine <=> keto-phenylpyruvate + L-glutamate  (cytoplasm)
   Genes: ODQ70471.1 or ODQ70511.1
   Note: Included by getModelFromHomology

12. saccharopine dehydrogenase (NADP, L-glutamate forming) (r_0989), EC 1.5.1.10
   H+ + L-allysine + L-glutamate + NADPH => H2O + L-saccharopine + NADP(+)  (cytoplasm)
   Genes: ODQ73895.1 or ODQ74455.1 or ODQ76371.1
   Note: Included by getModelFromHomology

13. saccharopine dehydrogenase (NAD, L-lysine forming) (r_0988), EC 1.5.1.7
   H2O + L-saccharopine + NAD => 2-oxoglutarate + H+ + L-lysine + NADH  (cytoplasm)
   Genes: ODQ71335.1
   Note: Included by getModelFromHomology

14. tryptophan transaminase (r_1056), EC 2.6.1.39, 2.6.1.57
   2-oxoglutarate + L-tryptophan => indole-3-pyruvate + L-glutamate  (cytoplasm)
   Genes: ODQ70471.1 or ODQ70511.1
   Note: Included by getModelFromHomology

15. tyrosine transaminase (r_1063), EC 2.6.1.39, 2.6.1.57
   3-(4-hydroxyphenyl)pyruvate + L-glutamate <=> 2-oxoglutarate + L-tyrosine  (cytoplasm)
   Genes: ODQ70471.1 or ODQ70511.1
   Note: Included by getModelFromHomology

16. L-aminoadipate-semialdehyde dehydrogenase (NADPH) (r_0678), EC 1.2.1.31, 1.2.1.95, 2.7.8.7
   ATP + H+ + L-2-aminoadipate + NADPH => AMP + diphosphate + L-allysine + NADP(+)  (cytoplasm)
   Genes: ODQ72145.1 and ODQ75026.1
   Note: Identified by MENECO to produce biomass components

Genes: ODQ72953.1, ODQ72629.1, ODQ76338.1, ODQ72485.1, ODQ71902.1, ODQ72528.1, ODQ74531.1, ODQ68909.1, ODQ71761.1, ODQ71778.1, ODQ73084.1, ODQ70471.1, ODQ70511.1, ODQ71335.1, ODQ73895.1, ODQ74455.1, ODQ76371.1, ODQ72145.1, ODQ75026.1